bile acid 7alpha-dehydroxylation in an organism or community that the file does not name
Subsystem of Fischerella-sp-NIES-3754 (paromita98/RECONSTRUCTION-OF-GENOME-SCALE-METABOLIC-MODEL), a genome-scale metabolic model of an organism or community that the file does not name. It holds 4 reactions.

1. 3alpha-Hydroxy-5beta-cholanate:NAD+ oxidoreductase (rxn02890_c0), EC 1.1.1.52
   NAD + Lithocholate <=> H+ + NADH + 3-Oxo-5beta-cholanate  (cytosol)

2. 3,7,12-trioxo-5beta-cholanate dehydrogenase (rxn21854_c0), EC 1.1.1.52
   NAD + Cholate <=> H+ + NADH + (5beta,7alpha,12alpha)-7,12-dihydroxy-3-oxocholan-24-oate  (cytosol)

3. 3alpha-hydroxycholanate dehydrogenase (NAD+) utilizing DCA (rxn45097_c0), EC 1.1.1.52
   NAD + Deoxycholate <=> H+ + NADH + (5beta,12alpha)-12-hydroxy-3-oxocholan-24-oate  (cytosol)

4. 3-alpha hydroxysteroid dehydrogenase, NAD+ dependent (rxn90075_c0), EC 1.1.1.52
   NAD [cytosol] + Cholate [extracellular space] <=> H+ [cytosol] + NADH [cytosol] + (5beta,7alpha,12alpha)-7,12-dihydroxy-3-oxocholan-24-oate [extracellular space]